Organism: Rattus norvegicus
Category: Metabolic

Summary
A triglyceride (TG, triacylglycerol, TAG, or triacylglyceride) is an ester derived from glycerol and three fatty acids. Triglycerides are the main constituents of body fat in humans and other animals, as well as vegetable fat. They are also present in the blood to enable the bidirectional transference of adipose fat and blood glucose from the liver, and are a major component of human skin oils (Wikipedia). De novo biosynthesis of triglycerides is also known as the phosphatidic acid pathway, and it is mainly associated with the liver and adipose tissue. All membrane-localized enzymes are coloured dark green in the image. First, dihydroxyacetone phosphate (or glycerone phosphate) from glycolysis is used by the cytosolic enzyme glycerol-3-phosphate dehydrogenase [NAD(+)] to synthesize sn-glycerol 3-phosphate. Second, the mitochondrial outer membrane enzyme glycerol-3-phosphate acyltransferase esterifies an acyl-group to the sn-1 position of sn-glycerol 3-phosphate to form 1-acyl-sn-glycerol 3-phosphate (lysophosphatidic acid or LPA). The next three steps are localized to the endoplasmic reticulum membrane. The enzyme 1-acyl-sn-glycerol-3-phosphate acyltransferase converts LPA into phosphatidic acid (1,2-diacyl-sn-glycerol 3-phosphate) by esterifying an acyl-group to the sn-2 position of the glycerol backbone. Next, magnesium-dependent phosphatidate phosphatase catalyzes the conversion of phosphatidic acid into diacylglycerol. Last, the enzyme diacylglycerol O-acyltransferase synthesizes triacylglycerol from diacylglycerol and a fatty acyl-CoA.

Proteins
Glycerol-3-phosphate dehydrogenase [NAD(+)] (Gpd1l, D3ZAP9); Glycerol-3-phosphate acyltransferase 2, mitochondrial (Gpat2, D3ZI76); 1-acylglycerol-3-phosphate O-acyltransferase 1; Lipin 2; Diacylglycerol O-acyltransferase 1 (Dgat1, Q9ERM3)

Metabolites
Coenzyme A; DG(22:0/13:0/0:0); Dihydroxyacetone phosphate; Docosanoyl-CoA; Glycerol 3-phosphate; Heptadecanoyl-CoA; Hydrogen Ion; LPA(22:0/0:0); NAD; NADH; PA(22:0/13:0); Phosphate; TG(22:0/13:0/17:0); Tridecanoyl-CoA; Water

Steps
1. NADH + Dihydroxyacetone phosphate + Hydrogen Ion => NAD + Glycerol 3-phosphate; catalyst: Glycerol-3-phosphate dehydrogenase [NAD(+)], cytoplasmic (Gpd1l)
2. Docosanoyl-CoA + Glycerol 3-phosphate => Coenzyme A + LPA(22:0/0:0); catalyst: Glycerol-3-phosphate acyltransferase 2, mitochondrial (Gpat2)
3. Transport: LPA(22:0/0:0) [Mitochondrial Outer Membrane] => LPA(22:0/0:0) [Endoplasmic Reticulum Membrane]
4. Tridecanoyl-CoA + LPA(22:0/0:0) => Coenzyme A + PA(22:0/13:0); catalyst: 1-acylglycerol-3-phosphate O-acyltransferase 1
5. PA(22:0/13:0) + Water => Phosphate + DG(22:0/13:0/0:0); catalyst: Lipin 2
6. Heptadecanoyl-CoA + DG(22:0/13:0/0:0) => Coenzyme A + TG(22:0/13:0/17:0); catalyst: Diacylglycerol O-acyltransferase (Dgat1)

Linked pathways
Glycolysis via Dihydroxyacetone phosphate

Pathway: De Novo Triacylglycerol Biosynthesis TG(22:0/13:0/17:0) (SMP0104722, PW105763)